One subsystem of bin_26_operams (gzampieri/coco_paper), a genome-scale metabolic model of an organism or community that the file does not name: 5 reactions and 6 genes.
The model file names no subsystems; reactions are grouped by the subsystem or pathway that their identifiers have in BiGG, VMH, KEGG or MetaCyc, so a group may be only a fragment of its pathway.

reaction | equation | compartment | EC | gene rule | PMID
L-alanine transaminase | 2-Oxoglutarate + L-Alanine <=> L-Glutamate + Pyruvate | cytosol | 2.6.1.2 | bin_26_operams__6_143 | -
Aspartate transaminase | 2-Oxoglutarate + L-Aspartate <=> L-Glutamate + Oxaloacetate | cytosol | 2.6.1.1 | bin_26_operams__18_6 or bin_26_operams__1_353 or bin_26_operams__6_143 | -
Aspartate semialdehyde dehydrogenase  irreversible | 4-Phospho-L-aspartate + H+ + Nicotinamide adenine dinucleotide phosphate - reduced => L-Aspartate 4-semialdehyde + Nicotinamide adenine dinucleotide phosphate + Phosphate | cytosol | 1.2.1.11 | bin_26_operams__1_147 | -
L-asparaginase | L-Asparagine + H2O => L-Aspartate + Ammonium | cytosol | 3.5.1.38 | bin_26_operams__3_167 | -
Asparagine synthase (glutamine-hydrolysing) | L-Aspartate + ATP + L-Glutamine + H2O => AMP + L-Asparagine + L-Glutamate + H+ + Diphosphate | cytosol | 6.3.5.4 | bin_26_operams__5_128 | -

Genes: bin_26_operams__6_143, bin_26_operams__1_147, bin_26_operams__3_167, bin_26_operams__5_128, bin_26_operams__18_6, bin_26_operams__1_353

Subsystem: Alanine and Aspartate Metabolism